Phospholipid Biosynthesis CL(18:1(9Z)/16:0/18:1(9Z)/16:0) (SMP0121913, PW123221)

Organism: Pseudomonas aeruginosa
Category: Metabolic
Propagated by homology from PW001588

Summary:
Phospholipids are membrane components in P. aeruginosa. All phospholipids contain sn-glycerol-3-phosphate esterified with fatty acids at the sn-1 and sn-2 positions. The reaction starts from a glycerone phosphate (dihydroxyacetone phosphate) produced in glycolysis. The glycerone phosphate is transformed into an sn-glycerol 3-phosphate (glycerol 3 phosphate) by NADPH-driven glycerol-3-phosphate dehydrogenase. sn-Glycerol 3-phosphate is transformed to a 1-acyl-sn-glycerol 3-phosphate (lysophosphatidic acid). This can be achieved by an sn-glycerol-3-phosphate acyltransferase that interacts either with a long-chain acyl-CoA or with an acyl-[acp]. The 1-acyl-sn-glycerol 3-phosphate is transformed into a 1,2-diacyl-sn-glycerol 3-phosphate (phosphatidic acid) through a 1-acylglycerol-3-phosphate O-acyltransferase. This compound is then converted into a CPD-diacylglycerol through a CTP phosphatidate cytididyltransferase. CPD-diacylglycerol can be transformed either into an L-1-phosphatidylserine or an L-1-phosphatidylglycerol-phosphate through a phosphatidylserine synthase or a phosphatidylglycerophosphate synthase, respectively. The L-1-phosphatidylserine transforms into L-1-phosphatidylethanolamine through a phosphatidylserine decarboxylase. On the other hand, L-1-phosphatidylglycerol-phosphate gets transformed into an L-1-phosphatidyl-glycerol through a phosphatidylglycerophosphatase. These 2 products combine to produce a cardiolipin and an ethanolamine. The L-1 phosphatidyl-glycerol can also interact with cardiolipin synthase resulting in a glycerol and a cardiolipin.

Reactions:
1. Dihydroxyacetone phosphate + Hydrogen Ion + NADPH => NADP + Glycerol 3-phosphate; catalysed by glycerol-3-phosphate dehydrogenase (aerobic); EC 1.1.1.94
2. acyl-[acp] + Glycerol 3-phosphate => a holo-[acyl-carrier protein] + LPA(18:1(9Z)/0:0); catalysed by Glycerol-3-phosphate acyltransferase (plsB); EC 2.3.1.15
3. LPA(18:1(9Z)/0:0) + acyl-[acp] => a holo-[acyl-carrier protein] + PA(18:1(9Z)/16:0); EC 2.3.1.51
4. PA(18:1(9Z)/16:0) + Cytidine triphosphate + Hydrogen Ion => CDP-DG(18:1(9Z)/16:0) + Pyrophosphate
5. CDP-DG(18:1(9Z)/16:0) + L-Serine => Cytidine monophosphate + Hydrogen Ion + PS(18:1(9Z)/16:0)
6. Hydrogen Ion + PS(18:1(9Z)/16:0) => PE(18:1(9Z)/16:0) + Carbon dioxide; catalysed by Phosphatidylserine decarboxylase proenzyme (psd)
7. CDP-DG(18:1(9Z)/16:0) + Glycerol 3-phosphate => Cytidine monophosphate + PGP(18:1(9Z)/16:0) + Hydrogen Ion; EC 2.7.8.5
8. PGP(18:1(9Z)/16:0) + Water => PG(18:1(9Z)/16:0) + Phosphate; catalysed by phosphatidylglycerophosphatase; EC 3.1.3.27
9. 2 PG(18:1(9Z)/16:0) => Glycerol + CL(18:1(9Z)/16:0/18:1(9Z)/16:0); catalysed by cardiolipin synthase (clsA)
10. PE(18:1(9Z)/16:0) + PG(18:1(9Z)/16:0) => Ethanolamine + CL(18:1(9Z)/16:0/18:1(9Z)/16:0)
11. LPA(18:1(9Z)/0:0) + Palmityl-CoA => Coenzyme A + PA(18:1(9Z)/16:0)
12. Oleoyl-CoA + Glycerol 3-phosphate => Coenzyme A + LPA(18:1(9Z)/0:0); catalysed by Glycerol-3-phosphate acyltransferase (plsB)

Linked pathways:
Glycolysis and Pyruvate Dehydrogenase (SMP0000807) via Dihydroxyacetone phosphate

Proteins:
Cardiolipin synthase A (clsA, B7V5T6); acyl-[acp]; Phosphatidylserine decarboxylase proenzyme (psd, A6VD70); Glycerol-3-phosphate acyltransferase (plsB, B7V2U0)

Metabolites:
CDP-DG(18:1(9Z)/16:0); CL(18:1(9Z)/16:0/18:1(9Z)/16:0); Carbon dioxide; Coenzyme A; Cytidine monophosphate; Cytidine triphosphate; Dihydroxyacetone phosphate; Ethanolamine; Glycerol; Glycerol 3-phosphate; Hydrogen Ion; L-Serine; LPA(18:1(9Z)/0:0); NADP; NADPH; Oleoyl-CoA; PA(18:1(9Z)/16:0); PE(18:1(9Z)/16:0); PG(18:1(9Z)/16:0); PGP(18:1(9Z)/16:0); PS(18:1(9Z)/16:0); Palmityl-CoA; Phosphate; Pyrophosphate; Water; a holo-[acyl-carrier protein]